Organism: Saccharomyces cerevisiae
Category: Metabolic

## Description
The biosynthesis of cardiolipin (CL) begins in the endoplasmic reticulum. Glycerone phosphate interacts with an NADPH resulting in the release of NADP and glycerol 3-phosphate. Glycerol 3-phosphate reacts with glycerol-3-phosphate O-acyltransferase resulting in the release of 1-acyl-sn-glycerol 3-phosphate (lysophosphatidic acid or LysoPA). The resulting compound reacts with an acyl-CoA via lysophosphatidate acyltransferase, resulting in the release of a phosphatidic acid (PA or 1,2-diacyl-sn-glycerol 3-phosphate). Phosphatidic acid is transported to the mitochondrial outer membrane. Once in, it gets transported into the mitochondrial inner membrane. The phosphatidic acid reacts with cytidine triphosphate through a phosphatidate cytidyltransferase resulting in the release of a CDP-diacylglycerol (CDP-DG). The resulting compound reacts with a glycerol 3-phosphate through a CDP-diacylglycerol-glycerol-3-phosphate 3-phosphatidyltransferase resulting in the release of cytidine monophosphate and phosphatidylglycerophosphate (PGP). PGP reacts with phosphatidylglycerophosphatase GEP4 resulting in the release of phosphatidylglycerol (PG). PG reacts with a CDP-DG through a cardiolipin synthase resulting in the release of CL and cytidine monophosphate. Cardiolipin remodelling begins with the removal of an acyl chain to form 1-monolysocardiolipin (1-MLCL) via the lipase Cld1p. This is followed by the enzyme Taz1p transferring an acyl chain from a phospholipid (e.g. phosphatidylcholine) to reform cardiolipin.

## Reactions
1. Hydrogen Ion + Glycerone phosphate + NADPH => NADP + Glycerol 3-phosphate
2. (2E)-Hexadecenoyl-CoA + Glycerol 3-phosphate => Coenzyme A + 1-palmitoylglycerol 3-phosphate; catalyst: Glycerol-3-phosphate O-acyltransferase (GPT2, SCT1)
3. Palmityl-CoA + 1-palmitoylglycerol 3-phosphate => Coenzyme A + PA(12:0/12:0); catalyst: oleoyl-CoA: lysophosphatidate acyltransferase (LOA1, ALE1, TGL4, SLC1, TGL5)
4. Transport: PA(12:0/12:0) [Endoplasmic Reticulum] => PA(12:0/12:0) [Mitochondrial Outer Membrane]; transporter: ERMES COMPLEX (MMM1, MDM12, MDM10, MDM34)
5. Transport: PA(12:0/12:0) [Mitochondrial Outer Membrane] => PA(12:0/12:0) [Inner Membrane]; transporter: Ups1/Mdm35p heterodimer (UPS1, MDM35)
6. Cytidine triphosphate + Hydrogen Ion + PA(12:0/12:0) => CDP-DG(12:0/12:0) + Pyrophosphate; catalyst: Phosphatidate cytidylyltransferase (CDS1, TAM41); EC 2.7.7.41
7. CDP-DG(12:0/12:0) + Glycerol 3-phosphate => Cytidine monophosphate + PGP(12:0/12:0) + Hydrogen Ion; catalyst: CDP-diacylglycerol--glycerol-3-phosphate 3-phosphatidyltransferase (PGS1); EC 2.7.8.5
8. Water + PGP(12:0/12:0) => PG(12:0/12:0) + Phosphate; catalyst: Phosphatidylglycerophosphatase GEP4, mitochondrial (GEP4); EC 3.1.3.27
9. PG(12:0/12:0) + CDP-DG(16:1(11Z)/28:0) => Cytidine monophosphate + CL(12:0/12:0/16:1(11Z)/28:0) + Hydrogen Ion; catalyst: Cardiolipin synthase (CMP-forming) (CRD1); EC 2.7.8.41
10. CL(12:0/12:0/16:1(11Z)/28:0) => CL(12:0/12:0/16:1(11Z)/28:0) (the change is not specified)
11. CL(12:0/12:0/16:1(11Z)/28:0) => 1-MLCL(0:0/16:0/16:0/16:0); catalyst: lipase Cldp1 (CENPK1137D_3078)
12. 1-MLCL(0:0/16:0/16:0/16:0) => 2-MLCL(16:0/16:0/16:0/0:0)
13. 2-MLCL(16:0/16:0/16:0/0:0) => 2-MLCL(16:0/16:0/16:0/0:0) (the change is not specified)
14. 2-MLCL(16:0/16:0/16:0/0:0) => CL(12:0/12:0/16:1(11Z)/28:0); catalyst: transacylase Taz1p (CENPK1137D_1833)

## Proteins
Glycerol-3-phosphate O-acyltransferase 2 (GPT2, P36148); Glycerol-3-phosphate O-acyltransferase 1 (SCT1, P32784); acyl-CoA:lyso-phospholipid acyltransferase (ALE1, Q08548); Probable 1-acyl-sn-glycerol-3-phosphate acyltransferase (SLC1, P33333); Lipase 4 (TGL4, P36165); Lysophosphatidic acid:oleoyl-CoA acyltransferase 1 (LOA1, Q06508); Lipase 5 (TGL5, Q12043); CDP-diacylglycerol--glycerol-3-phosphate 3-phosphatidyltransferase (PGS1, P25578); Phosphatidate cytidylyltransferase, mitochondrial (TAM41, P53230); Phosphatidylglycerophosphatase GEP4, mitochondrial (GEP4, P38812); Protein UPS1, mitochondrial (UPS1, Q05776); Mitochondrial distribution and morphology protein 34 (MDM34, P53083); Phosphatidate cytidylyltransferase (CDS1, P38221); Mitochondrial distribution and morphology protein 35 (MDM35, O60200); Maintenance of mitochondrial morphology protein 1 (MMM1, P41800); Mitochondrial distribution and morphology protein 10 (MDM10, P18409); Mitochondrial distribution and morphology protein 12 (MDM12, Q92328); Cardiolipin synthase (CMP-forming) (CRD1, Q07560); lipase Cldp1 (CENPK1137D_3078, N1P9W4); transacylase Taz1p (CENPK1137D_1833, N1NWI7)

## Metabolites
(2E)-Hexadecenoyl-CoA; 1-MLCL(0:0/16:0/16:0/16:0); 1-palmitoylglycerol 3-phosphate; 2-MLCL(16:0/16:0/16:0/0:0); CDP-DG(12:0/12:0); CDP-DG(16:1(11Z)/28:0); CL(12:0/12:0/16:1(11Z)/28:0); Coenzyme A; Cytidine monophosphate; Cytidine triphosphate; Glycerol 3-phosphate; Glycerone phosphate; Hydrogen Ion; NADP; NADPH; PA(12:0/12:0); PG(12:0/12:0); PGP(12:0/12:0); Palmityl-CoA; Phosphate; Pyrophosphate; Water

Pathway: Cardiolipin Biosynthesis CL(12:0/12:0/16:1(11Z)/28:0) (SMP0005184, PW005982)